Threonine and Lysine Metabolism in Eggerthella lenta DSM 2243
Subsystem of Eggerthella lenta DSM 2243 (maitevs/proyecto_redes), a genome-scale metabolic model of Eggerthella lenta DSM 2243. It holds 9 reactions and 10 genes.
The model file names no subsystems; reactions are grouped by the subsystem or pathway that their identifiers have in BiGG, VMH, KEGG or MetaCyc, so a group may be only a fragment of its pathway.

1. L-2-amino-3-oxobutanoate decarboxylation (spontaneous) (AOBUTDs), EC 1.1.1.381
   L-2-amino-3-oxobutanoic acid + H+ -> Ammonioacetone + CO2  (cytosol)

2. Diaminopimelate Epimerase (DAPE), EC 5.1.1.7
   LL-2,6-Diaminoheptanedioate <-> Meso-2,6-Diaminoheptanedioate  (cytosol)
   Genes: 479437.5.788.peg

3. Diaminopimelate Decarboxylase (DAPDC), EC 4.1.1.20
   Meso-2,6-Diaminoheptanedioate + H+ -> CO2 + L-lysine  (cytosol)
   Genes: g.1738.peg.818

4. Homoserine dehydrogenase (NADPH) (HSDy), EC 1.1.1.3
   L-homoserine + NADP+ <-> L-Aspartate 4-semialdehyde + H+ + NADPH  (cytosol)
   Genes: 479437.5.294.peg

5. Aspartate-semialdehyde dehydrogenase (ASAD), EC 1.2.1.11
   L-Aspartate 4-semialdehyde + NADP+ + phosphate <-> 4-Phospho-L-aspartate + H+ + NADPH  (cytosol)
   Genes: 479437.5.2770_2.peg

6. Dihydrodipicolinate synthase (DHDPS)
   L-Aspartate 4-semialdehyde + Pyruvate -> 2,3-Dihydrodipicolinate + H+ + 2 H2O  (cytosol)
   Genes: g.1738.peg.2133

7. Dihydrodipicolinate reductase (NADPH) (DHDPRy), EC 1.3.1.26
   2,3-Dihydrodipicolinate + H+ + NADPH -> NADP+ + 2,3,4,5-Tetrahydrodipicolinate  (cytosol)
   Genes: g.1738.peg.2001 or g.1738.peg.381

8. Homoserine kinase (HSK), EC 2.7.1.39
   ATP-energy + L-homoserine -> ADP + H+ + O-phosphonato-L-homoserine(2-)  (cytosol)
   Genes: 479437.5.peg.1499 or g.1738.peg.844

9. Threonine Synthase (THRS), EC 4.2.3.1
   H2O + O-phosphonato-L-homoserine(2-) -> phosphate + L-threonine  (cytosol)
   Genes: 479437.5.597.peg